One subsystem of iJO1366 (benit005/ADI_pathway), a genome-scale metabolic model of Escherichia coli str. K-12 substr. MG1655: 23 reactions and 24 genes.
The model file names no subsystems; reactions are grouped by the subsystem or pathway that their identifiers have in BiGG, VMH, KEGG or MetaCyc, so a group may be only a fragment of its pathway.

reaction | equation | compartment | EC | gene rule | PMID
3-deoxy-D-arabino-heptulosonate 7-phosphate synthetase | D-Erythrose 4-phosphate + H2O + Phosphoenolpyruvate => 2-Dehydro-3-deoxy-D-arabino-heptonate 7-phosphate + Phosphate | cytosol | 2.5.1.54 | aroF [b2601] or aroG [b0754] or aroH [b1704] | -
3-dehydroquinate synthase | 2-Dehydro-3-deoxy-D-arabino-heptonate 7-phosphate => 3-Dehydroquinate + Phosphate | cytosol | 4.2.3.4 | aroB [b3389] | -
3-dehydroquinate dehydratase, irreversible | 3-Dehydroquinate => 3-Dehydroshikimate + H2O | cytosol | 4.2.1.10 | aroD [b1693] | -
Shikimate dehydrogenase | 3-Dehydroshikimate + H+ + NADPH <=> NADP+ + Shikimate | cytosol | 1.1.1.25, 1.1.1.282 | ydiB [b1692] or aroE [b3281] | -
Shikimate kinase | ATP + Shikimate => ADP + H+ + Shikimate 5-phosphate | cytosol | 2.7.1.71 | aroK [b3390] or aroL [b0388] | -
3-phosphoshikimate 1-carboxyvinyltransferase | Phosphoenolpyruvate + Shikimate 5-phosphate <=> 5-O-(1-Carboxyvinyl)-3-phosphoshikimate + Phosphate | cytosol | 2.5.1.19 | aroA [b0908] | -
Chorismate synthase | 5-O-(1-Carboxyvinyl)-3-phosphoshikimate => Chorismate + Phosphate | cytosol | 4.2.3.5 | aroC [b2329] | -
Anthranilate synthase | Chorismate + L-Glutamine => Anthranilate + L-Glutamate + H+ + Pyruvate | cytosol | 4.1.3.27 | trpD [b1263] and trpE [b1264] | -
Acetyl-CoA:anthranilate acetyltransferase | Acetyl-CoA + Anthranilate => N-Acetylanthranilate + CoA | cytosol | - | nhoA [b1463] | -
Anthranilate phosphoribosyltransferase | Anthranilate + 5-Phospho-alpha-D-ribose 1-diphosphate => Diphosphate + N-(5-Phospho-D-ribosyl)anthranilate | cytosol | 2.4.2.18 | trpD [b1263] | -
Phosphoribosylanthranilate isomerase (irreversible) | N-(5-Phospho-D-ribosyl)anthranilate => 1-(2-Carboxyphenylamino)-1-deoxy-D-ribulose 5-phosphate | cytosol | 5.3.1.24 | trpC [b1262] | -
Indole-3-glycerol-phosphate synthase | 1-(2-Carboxyphenylamino)-1-deoxy-D-ribulose 5-phosphate + H+ => C'-(3-Indolyl)-glycerol 3-phosphate + CO2 + H2O | cytosol | 4.1.1.48 | trpC [b1262] | -
Tryptophan synthase (indoleglycerol phosphate) | C'-(3-Indolyl)-glycerol 3-phosphate + L-Serine => Glyceraldehyde 3-phosphate + H2O + L-Tryptophan | cytosol | 4.2.1.20 | trpA [b1260] and trpB [b1261] | -
Tryptophanase (L-tryptophan) | H2O + L-Tryptophan <=> Indole + Ammonium + Pyruvate | cytosol | 4.1.99.1 | tnaA [b3708] | -
Tryptophan synthase (indole) | Indole + L-Serine => H2O + L-Tryptophan | cytosol | 4.2.1.122, 4.2.1.20 | trpA [b1260] and trpB [b1261] | -
Tryptophan synthase (indoleglycerol phosphate) | C'-(3-Indolyl)-glycerol 3-phosphate => Glyceraldehyde 3-phosphate + Indole | cytosol | 4.1.2.8, 4.2.1.20 | trpA [b1260] and trpB [b1261] | -
Phenylalanine transaminase | 2-Oxoglutarate + L-Phenylalanine <=> L-Glutamate + Phenylpyruvate | cytosol | 2.6.1.57, 2.6.1.5, 2.6.1.9, 2.6.1.1 | tyrB [b4054] or aspC [b0928] or ilvE [b3770] | -
Tyrosine transaminase | 2-Oxoglutarate + L-Tyrosine <=> 3-(4-Hydroxyphenyl)pyruvate + L-Glutamate | cytosol | 2.6.1.57, 2.6.1.5, 2.6.1.9, 2.6.1.1 | tyrB [b4054] or aspC [b0928] | -
Chorismate mutase | Chorismate => Prephenate | cytosol | 5.4.99.5 | pheA [b2599] or tyrA [b2600] | -
Prephenate dehydrogenase | NAD+ + Prephenate => 3-(4-Hydroxyphenyl)pyruvate + CO2 + NADH | cytosol | 1.3.1.12 | tyrA [b2600] | -
Prephenate dehydratase | H+ + Prephenate => CO2 + H2O + Phenylpyruvate | cytosol | 4.2.1.91, 4.2.1.51 | pheA [b2599] | -
Quinate dehydrogenase | NAD+ + Quinate <=> 3-Dehydroquinate + 2 H+ + NADH | cytosol | 1.1.1.24, 1.1.1.282 | ydiB [b1692] | -
Phospho-L-tyrosine phosphatase (periplasmic) | H2O + Phosphotyrosine => Phosphate + L-Tyrosine | periplasm | - | aphA [b4055] | -

Subsystem: Tyrosine, Tryptophan, and Phenylalanine Metabolism